A KEGG organism pathway
Organism: Janthinobacterium sp. B9-8 (Prokaryotes > Bacteria > Betaproteobacteria > Janthinobacterium) (part 3 of 3)
The steps and any description are KEGG's general ones. This genome's genes are matched to them by orthology.

Further reactions
* D-Glycerate <=> 2-Phospho-D-glycerate. D-Glycerate + ATP <=> 2-Phospho-D-glycerate + ADP (R08572, EC 2.7.1.165). Catalysed by glycerate 2-kinase: VN23_19375.
* 2-Phospho-D-glycerate <=> Phosphoenolpyruvate. 2-Phospho-D-glycerate <=> Phosphoenolpyruvate + H2O (R00658, EC 4.2.1.11). Catalysed by enolase 1/2/3: eno (VN23_06645).
* 2-Phospho-D-glycerate <=> 3-Phospho-D-glycerate (R01518, EC 5.4.2.12). Catalysed by 2,3-bisphosphoglycerate-independent phosphoglycerate mutase: VN23_13710.
* Ammonia <=> Carbamoyl phosphate. ATP + Ammonia + HCO3- <=> ADP + Carbamoyl phosphate + H2O (R00150, EC 2.7.2.2). Catalysed by carbamate kinase: VN23_19075.
* Ammonia <=> L-Glutamine. L-Glutamine + H2O <=> L-Glutamate + Ammonia (R00256, EC 3.5.1.2, 6.3.5.5). Catalysed by glutaminase: VN23_05250; carbamoyl-phosphate synthase large subunit: carB; carbamoyl-phosphate synthase small subunit: VN23_13155.
* L-Proline <=> (S)-1-Pyrroline-5-carboxylate. L-Proline + NAD+ <=> (S)-1-Pyrroline-5-carboxylate + NADH + H+ (R01248, EC 1.5.1.2). Catalysed by pyrroline-5-carboxylate reductase: VN23_13675.
* L-Proline <=> (S)-1-Pyrroline-5-carboxylate. L-Proline + NADP+ <=> (S)-1-Pyrroline-5-carboxylate + NADPH + H+ (R01251, EC 1.5.1.2). Catalysed by pyrroline-5-carboxylate reductase: VN23_13675.
* L-Proline <=> (S)-1-Pyrroline-5-carboxylate. L-Proline + Quinone <=> (S)-1-Pyrroline-5-carboxylate + Hydroquinone (R01253, EC 1.5.5.2). Catalysed by RHH-type transcriptional regulator, proline utilization regulon repressor / proline dehydrogenase / delta 1-pyrroline-5-carboxylate dehydrogenase: putA (VN23_13330).
* ATP + Glycerol <=> ADP + sn-Glycerol 3-phosphate (R00847, EC 2.7.1.30). Catalysed by glycerol kinase: glpK (VN23_07420).
* Links Triacylglycerol and 1,2-Diacyl-sn-glycerol. Triacylglycerol + H2O <=> 1,2-Diacyl-sn-glycerol + Fatty acid (R02250, EC 3.1.1.3). Catalysed by triacylglycerol lipase: VN23_10670.
* CDP-diacylglycerol <=> Phosphatidylserine. CDP-diacylglycerol + L-Serine <=> CMP + Phosphatidylserine (R01800, EC 2.7.8.8). Catalysed by CDP-diacylglycerol---serine O-phosphatidyltransferase: pssA (VN23_16385); CDP-diacylglycerol---serine O-phosphatidyltransferase: VN23_19280.
* Phosphatidylserine <=> Phosphatidylethanolamine. Phosphatidylserine <=> Phosphatidylethanolamine + CO2 (R02055, EC 4.1.1.65). Catalysed by phosphatidylserine decarboxylase: VN23_19285.
* Phosphatidate <=> CDP-diacylglycerol. CTP + Phosphatidate <=> Diphosphate + CDP-diacylglycerol (R01799, EC 2.7.7.41). Catalysed by phosphatidate cytidylyltransferase: VN23_05320, VN23_05935.
* Phosphatidate <=> 1-Acyl-sn-glycerol 3-phosphate. Phosphatidate + CoA <=> 1-Acyl-sn-glycerol 3-phosphate + Acyl-CoA (R02241, EC 2.3.1.51). Catalysed by 1-acyl-sn-glycerol-3-phosphate acyltransferase: VN23_11300, VN23_15395, VN23_19195.
* Phosphatidylcholine <=> 1,2-Diacyl-sn-glycerol. Phosphatidylcholine + H2O <=> 1,2-Diacyl-sn-glycerol + Choline phosphate (R01312, EC 3.1.4.3). Catalysed by phospholipase C: VN23_01110, VN23_13595.
* 1,2-Diacyl-sn-glycerol <=> Phosphatidate. ATP + 1,2-Diacyl-sn-glycerol <=> ADP + Phosphatidate (R02240, EC 2.7.1.107). Catalysed by diacylglycerol kinase (ATP): VN23_17360.
* Phosphatidylcholine <=> (9Z,12Z,15Z)-Octadecatrienoic acid. Phosphatidylcholine + H2O <=> 1-Acyl-sn-glycero-3-phosphocholine + (9Z,12Z,15Z)-Octadecatrienoic acid (R07859, EC 3.1.1.4). Catalysed by phospholipase A1/A2: VN23_08115.
* Phosphatidylcholine <=> (9Z,12Z,15Z)-Octadecatrienoic acid. Phosphatidylcholine + H2O <=> 2-Acyl-sn-glycero-3-phosphocholine + (9Z,12Z,15Z)-Octadecatrienoic acid (R07860, EC 3.1.1.32). Catalysed by phospholipase A1/A2: VN23_08115.
* Phosphatidylethanolamine <=> 1,2-Diacyl-sn-glycerol. Phosphatidylethanolamine + H2O <=> 1,2-Diacyl-sn-glycerol + Ethanolamine phosphate (R02052, EC 3.1.4.3). Catalysed by phospholipase C: VN23_01110, VN23_13595.
* ADP <=> ATP. ATP + NDP <=> ADP + Nucleoside triphosphate (R00331, EC 2.7.4.6). Catalysed by nucleoside-diphosphate kinase: VN23_04605.
* L-Glutamate 5-semialdehyde <=> L-Glutamyl 5-phosphate. L-Glutamate 5-semialdehyde + Orthophosphate + NADP+ <=> L-Glutamyl 5-phosphate + NADPH + H+ (R03313, EC 1.2.1.41). Catalysed by glutamate-5-semialdehyde dehydrogenase: VN23_19865.
* N-Acetyl-L-glutamate 5-semialdehyde <=> N-Acetyl-L-glutamate 5-phosphate. N-Acetyl-L-glutamate 5-semialdehyde + Orthophosphate + NADP+ <=> N-Acetyl-L-glutamate 5-phosphate + NADPH + H+ (R03443, EC 1.2.1.38). Catalysed by N-acetyl-gamma-glutamyl-phosphate reductase: VN23_14410.
* S-Adenosylmethioninamine + Putrescine <=> Spermidine. S-Adenosylmethioninamine + Putrescine <=> 5'-Methylthioadenosine + Spermidine (R01920, EC 2.5.1.16). Catalysed by spermidine synthase: VN23_03345, VN23_19560.
* sn-Glycerol 3-phosphate <=> Glycerone phosphate. sn-Glycerol 3-phosphate + NAD+ <=> Glycerone phosphate + NADH + H+ (R00842, EC 1.1.1.94). Catalysed by glycerol-3-phosphate dehydrogenase (NAD(P)+): VN23_10780.
* sn-Glycerol 3-phosphate <=> Glycerone phosphate. sn-Glycerol 3-phosphate + NADP+ <=> Glycerone phosphate + NADPH + H+ (R00844, EC 1.1.1.94). Catalysed by glycerol-3-phosphate dehydrogenase (NAD(P)+): VN23_10780.
* sn-Glycerol 3-phosphate <=> Glycerone phosphate. sn-Glycerol 3-phosphate + FAD <=> Glycerone phosphate + FADH2 (R00848, EC 1.1.5.3). Catalysed by glycerol-3-phosphate dehydrogenase: VN23_07410.
* sn-Glycerol 3-phosphate <=> 1-Acyl-sn-glycerol 3-phosphate. Acyl phosphate + sn-Glycerol 3-phosphate <=> 1-Acyl-sn-glycerol 3-phosphate + Orthophosphate (R12241, EC 2.3.1.275). Catalysed by acyl phosphate:glycerol-3-phosphate acyltransferase: VN23_03065.
* D-Ribulose 5-phosphate <=> D-Xylulose 5-phosphate (R01529, EC 5.1.3.1). Catalysed by ribulose-phosphate 3-epimerase: VN23_05795.
* 2-Polyprenyl-6-methoxyphenol <=> 2-Polyprenyl-6-methoxy-1,4-benzoquinone. 2-Polyprenyl-6-methoxyphenol + Oxygen <=> 2-Polyprenyl-6-methoxy-1,4-benzoquinone + H2O (R08773, EC 1.14.13.-). Catalysed by 2-octaprenyl-6-methoxyphenol hydroxylase: VN23_01655.
* 2-Polyprenyl-6-methoxy-1,4-benzoquinone <=> 2-Polyprenyl-3-methyl-6-methoxy-1,4-benzoquinone. 2-Polyprenyl-6-methoxy-1,4-benzoquinone + S-Adenosyl-L-methionine <=> 2-Polyprenyl-3-methyl-6-methoxy-1,4-benzoquinone + S-Adenosyl-L-homocysteine (R08774). Catalysed by demethylmenaquinone methyltransferase / 2-methoxy-6-polyprenyl-1,4-benzoquinol methylase: VN23_13780.
* 2-Polyprenyl-3-methyl-6-methoxy-1,4-benzoquinone <=> 2-Polyprenyl-3-methyl-5-hydroxy-6-methoxy-1,4-benzoquinone. 2-Polyprenyl-3-methyl-6-methoxy-1,4-benzoquinone + Reduced acceptor + Oxygen <=> 2-Polyprenyl-3-methyl-5-hydroxy-6-methoxy-1,4-benzoquinone + Acceptor + H2O (R08775, EC 1.14.13.-). Catalysed by 3-demethoxyubiquinol 3-hydroxylase: VN23_14435.
* D-Fructose 6-phosphate <=> D-Fructose 1,6-bisphosphate. ATP + D-Fructose 6-phosphate <=> ADP + D-Fructose 1,6-bisphosphate (R00756, EC 2.7.1.11). Catalysed by ATP-dependent phosphofructokinase / diphosphate-dependent phosphofructokinase: VN23_11015.
* D-Fructose 1,6-bisphosphate <=> Glycerone phosphate + D-Glyceraldehyde 3-phosphate (R01068, EC 4.1.2.13). Catalysed by fructose-bisphosphate aldolase, class II: VN23_15900.
* D-Glyceraldehyde 3-phosphate <=> Glycerone phosphate (R01015, EC 5.3.1.1). Catalysed by triosephosphate isomerase (TIM): VN23_07405, VN23_13085.
* D-Glyceraldehyde 3-phosphate <=> 3-Phospho-D-glyceroyl phosphate. D-Glyceraldehyde 3-phosphate + Orthophosphate + NAD+ <=> 3-Phospho-D-glyceroyl phosphate + NADH + H+ (R01061, EC 1.2.1.12). Catalysed by glyceraldehyde 3-phosphate dehydrogenase (phosphorylating): gapA (VN23_00865).
* D-Glyceraldehyde 3-phosphate + D-Fructose 6-phosphate <=> D-Erythrose 4-phosphate + D-Xylulose 5-phosphate. D-Fructose 6-phosphate + D-Glyceraldehyde 3-phosphate <=> D-Erythrose 4-phosphate + D-Xylulose 5-phosphate (R01067, EC 2.2.1.1). Catalysed by transketolase: VN23_19775, VN23_20250, VN23_20255.
* D-Glyceraldehyde 3-phosphate + Sedoheptulose 7-phosphate <=> D-Xylulose 5-phosphate + D-Ribose 5-phosphate. Sedoheptulose 7-phosphate + D-Glyceraldehyde 3-phosphate <=> D-Ribose 5-phosphate + D-Xylulose 5-phosphate (R01641, EC 2.2.1.1). Catalysed by transketolase: VN23_19775, VN23_20250, VN23_20255.
* D-Ribose 5-phosphate <=> 5-Phospho-alpha-D-ribose 1-diphosphate. ATP + D-Ribose 5-phosphate <=> AMP + 5-Phospho-alpha-D-ribose 1-diphosphate (R01049, EC 2.7.6.1). Catalysed by ribose-phosphate pyrophosphokinase: VN23_01380, VN23_17590.
* D-Ribose 5-phosphate <=> D-Ribulose 5-phosphate (R01056, EC 5.3.1.6). Catalysed by ribose 5-phosphate isomerase A: VN23_00290.
* D-Glyceraldehyde 3-phosphate + Sedoheptulose 7-phosphate <=> D-Erythrose 4-phosphate + D-Fructose 6-phosphate. Sedoheptulose 7-phosphate + D-Glyceraldehyde 3-phosphate <=> D-Erythrose 4-phosphate + D-Fructose 6-phosphate (R08575, EC 2.2.1.2). Catalysed by transaldolase: VN23_13800.
* D-Fructose 6-phosphate <=> D-Fructose 1,6-bisphosphate. Diphosphate + D-Fructose 6-phosphate <=> Orthophosphate + D-Fructose 1,6-bisphosphate (R00764, EC 2.7.1.90). Catalysed by ATP-dependent phosphofructokinase / diphosphate-dependent phosphofructokinase: VN23_11015.
* L-2-Aminoadipate <=> 2-Oxoadipate. L-2-Aminoadipate + 2-Oxoglutarate <=> 2-Oxoadipate + L-Glutamate (R01939, EC 2.6.1.39). Catalysed by 2-aminoadipate transaminase: VN23_07330.
* 2-Oxoadipate <=> Glutaryl-CoA. 2-Oxoadipate + CoA + NAD+ <=> Glutaryl-CoA + CO2 + NADH + H+ (R01933, EC 1.2.1.-). Catalysed by dihydrolipoyl dehydrogenase: VN23_00820, VN23_10055; 2-oxoglutarate dehydrogenase E2 component (dihydrolipoamide succinyltransferase): VN23_10060.
* Indole <=> L-Tryptophan. L-Serine + Indole <=> L-Tryptophan + H2O (R00674, EC 4.2.1.20). Catalysed by tryptophan synthase alpha chain: VN23_06815; tryptophan synthase beta chain: VN23_06820.
* L-Arginine <=> L-Citrulline. L-Arginine + H2O <=> L-Citrulline + Ammonia (R00552, EC 3.5.3.6). Catalysed by arginine deiminase: VN23_19085.
* L-Arginine <=> Agmatine. L-Arginine <=> Agmatine + CO2 (R00566, EC 4.1.1.19). Catalysed by arginine decarboxylase: VN23_02950.
* Agmatine <=> N-Carbamoylputrescine. Agmatine + H2O <=> N-Carbamoylputrescine + Ammonia (R01416, EC 3.5.3.12). Catalysed by agmatine deiminase: VN23_03820.
* Prephenate <=> 3-(4-Hydroxyphenyl)pyruvate. Prephenate + NAD+ <=> 3-(4-Hydroxyphenyl)pyruvate + CO2 + NADH + H+ (R01728, EC 1.3.1.12). Catalysed by prephenate dehydrogenase: VN23_06065.
* Isocitrate <=> Oxalosuccinate. Isocitrate + NADP+ <=> Oxalosuccinate + NADPH + H+ (R01899, EC 1.1.1.42). Catalysed by isocitrate dehydrogenase: VN23_15285.
* Oxalosuccinate <=> 2-Oxoglutarate. Oxalosuccinate <=> 2-Oxoglutarate + CO2 (R00268, EC 1.1.1.42). Catalysed by isocitrate dehydrogenase: VN23_15285.
* (S)-Malate <=> Fumarate. (S)-Malate <=> Fumarate + H2O (R01082, EC 4.2.1.2). Catalysed by fumarate hydratase, class I: VN23_09325; fumarate hydratase, class II: aspA (VN23_03440).
* D-Glucose 1-phosphate <=> alpha-D-Glucose 6-phosphate (R00959, EC 5.4.2.2). Catalysed by phosphoglucomutase: VN23_11310; phosphomannomutase / phosphoglucomutase: VN23_00900.
* alpha-D-Glucose 6-phosphate <=> beta-D-Glucose 6-phosphate (R02739, EC 5.1.3.15, 5.3.1.9). Catalysed by glucose-6-phosphate 1-epimerase: VN23_08680; glucose-6-phosphate isomerase: VN23_00835.
* beta-D-Glucose 6-phosphate <=> D-Glucono-1,5-lactone 6-phosphate. beta-D-Glucose 6-phosphate + NADP+ <=> D-Glucono-1,5-lactone 6-phosphate + NADPH + H+ (R02736, EC 1.1.1.363, 1.1.1.49). Catalysed by glucose-6-phosphate 1-dehydrogenase: VN23_00850.
* D-Glucono-1,5-lactone 6-phosphate <=> 6-Phospho-D-gluconate. D-Glucono-1,5-lactone 6-phosphate + H2O <=> 6-Phospho-D-gluconate (R02035, EC 3.1.1.31). Catalysed by 6-phosphogluconolactonase: VN23_00845.
* 6-Phospho-D-gluconate <=> D-Ribulose 5-phosphate. 6-Phospho-D-gluconate + NADP+ <=> D-Ribulose 5-phosphate + CO2 + NADPH + H+ (R01528, EC 1.1.1.44). Catalysed by 6-phosphogluconate dehydrogenase: VN23_16740.
* 6-Phospho-D-gluconate <=> D-Ribulose 5-phosphate. 6-Phospho-D-gluconate + NAD+ <=> D-Ribulose 5-phosphate + CO2 + NADH + H+ (R10221, EC 1.1.1.343). Catalysed by 6-phosphogluconate dehydrogenase: VN23_16740.
* beta-D-Glucose 6-phosphate <=> D-Glucono-1,5-lactone 6-phosphate. beta-D-Glucose 6-phosphate + NAD+ <=> D-Glucono-1,5-lactone 6-phosphate + NADH + H+ (R10907, EC 1.1.1.363). Catalysed by glucose-6-phosphate 1-dehydrogenase: VN23_00850.
* alpha-D-Glucose 6-phosphate <=> beta-D-Fructose 6-phosphate (R02740, EC 5.3.1.9). Catalysed by glucose-6-phosphate isomerase: VN23_00835.
* alpha-D-Glucose 6-phosphate <=> D-Fructose 6-phosphate (R13199, EC 5.3.1.9). Catalysed by glucose-6-phosphate isomerase: VN23_00835.
* D-Glucose 1-phosphate <=> D-Glucose 6-phosphate (R08639, EC 5.4.2.2). Catalysed by phosphoglucomutase: VN23_11310; phosphomannomutase / phosphoglucomutase: VN23_00900.
* D-Gluconic acid <=> 6-Phospho-D-gluconate. ATP + D-Gluconic acid <=> ADP + 6-Phospho-D-gluconate (R01737, EC 2.7.1.12). Catalysed by gluconokinase: gntK (VN23_13505).
* D-Glucose 6-phosphate <=> D-Fructose 6-phosphate (R00771, EC 5.3.1.9). Catalysed by glucose-6-phosphate isomerase: VN23_00835.
* 1D-myo-Inositol 3-phosphate <=> myo-Inositol. 1D-myo-Inositol 3-phosphate + H2O <=> myo-Inositol + Orthophosphate (R01187, EC 3.1.3.25). Catalysed by myo-inositol-1(or 4)-monophosphatase: VN23_05745, VN23_17190.
* Starch <=> D-Glucose 1-phosphate. Starch + Orthophosphate <=> Amylose + D-Glucose 1-phosphate (R02111, EC 2.4.1.1). Catalysed by glycogen phosphorylase: VN23_10515.
* L-Homoserine <=> O-Succinyl-L-homoserine. Succinyl-CoA + L-Homoserine <=> CoA + O-Succinyl-L-homoserine (R01777, EC 2.3.1.46). Catalysed by homoserine O-acetyltransferase/O-succinyltransferase: metX (VN23_17545).
* Succinate <=> Succinyl-CoA. ATP + Succinate + CoA <=> ADP + Orthophosphate + Succinyl-CoA (R00405, EC 6.2.1.5). Catalysed by succinyl-CoA synthetase alpha subunit: VN23_10045; succinyl-CoA synthetase beta subunit: sucC (VN23_10050).
* Succinate <=> Fumarate. Quinone + Succinate <=> Hydroquinone + Fumarate (R02164, EC 1.3.5.1). Catalysed by succinate dehydrogenase flavoprotein subunit: VN23_10085; succinate dehydrogenase iron-sulfur subunit: sdhB (VN23_10080); succinate dehydrogenase cytochrome b subunit: VN23_10095; succinate dehydrogenase membrane anchor subunit: VN23_10090; succinate dehydrogenase flavoprotein subunit: VN23_05450; succinate dehydrogenase iron-sulfur subunit: VN23_05455; succinate dehydrogenase subunit C: VN23_05460; succinate dehydrogenase subunit D: VN23_05465.
* L-Threonine <=> Glycine. L-Threonine <=> Glycine + Acetaldehyde (R00751, EC 4.1.2.48). Catalysed by threonine aldolase: VN23_17525.
* L-Threonine <=> 2-Oxobutanoate. L-Threonine <=> 2-Oxobutanoate + Ammonia (R00996, EC 4.3.1.19). Catalysed by threonine dehydratase: VN23_17155.
* Fe-coproporphyrin III <=> Coproporphyrin III. Fe-coproporphyrin III + 2 H+ <=> Coproporphyrin III + Fe2+ (R11329, EC 4.99.1.9). Catalysed by protoporphyrin/coproporphyrin ferrochelatase: VN23_04775.
* Aminofructose 6-phosphate <=> Iminoerythrose 4-phosphate. Aminofructose 6-phosphate + D-Ribose 5-phosphate <=> Iminoerythrose 4-phosphate + Sedoheptulose 7-phosphate (R06590, EC 2.2.1.1). Catalysed by transketolase: VN23_19775, VN23_20250, VN23_20255.
* AMP <=> ADP. ATP + AMP <=> 2 ADP (R00127, EC 2.7.4.3). Catalysed by adenylate kinase: VN23_10265.
* IMP <=> 1-(5'-Phosphoribosyl)-5-formamido-4-imidazolecarboxamide. IMP + H2O <=> 1-(5'-Phosphoribosyl)-5-formamido-4-imidazolecarboxamide (R01127, EC 3.5.4.10). Catalysed by phosphoribosylaminoimidazolecarboxamide formyltransferase / IMP cyclohydrolase: purH (VN23_15770).
* IMP <=> Xanthosine 5'-phosphate. IMP + NAD+ + H2O <=> Xanthosine 5'-phosphate + NADH + H+ (R01130, EC 1.1.1.205). Catalysed by IMP dehydrogenase: VN23_07480.
* Xanthosine 5'-phosphate <=> Xanthine. Xanthosine 5'-phosphate + Diphosphate <=> Xanthine + 5-Phospho-alpha-D-ribose 1-diphosphate (R02142, EC 2.4.2.8). Catalysed by hypoxanthine phosphoribosyltransferase: VN23_07220.
* Xanthosine 5'-phosphate <=> Xanthosine. Xanthosine 5'-phosphate + H2O <=> Xanthosine + Orthophosphate (R02719, EC 3.1.3.5). Catalysed by 5'-nucleotidase: VN23_01970, VN23_16835; 5'-nucleotidase: VN23_14515; 5'/3'-nucleotidase: VN23_04080.
* Xanthosine <=> Xanthine. Xanthosine + Orthophosphate <=> Xanthine + alpha-D-Ribose 1-phosphate (R02297, EC 2.4.2.1). Catalysed by purine-nucleoside phosphorylase: VN23_11085; purine/pyrimidine-nucleoside phosphorylase: VN23_09735.
* L-Asparagine <=> L-Aspartate. L-Asparagine + H2O <=> L-Aspartate + Ammonia (R00485, EC 3.5.1.1). Catalysed by L-asparaginase: VN23_03075.
* Sulfate <=> Adenylyl sulfate. ATP + Sulfate <=> Diphosphate + Adenylyl sulfate (R00529, EC 2.7.7.4). Catalysed by sulfate adenylyltransferase subunit 1: VN23_17635; sulfate adenylyltransferase subunit 2: VN23_17630.
* Ethanol <=> Acetaldehyde. Ethanol + NAD+ <=> Acetaldehyde + NADH + H+ (R00754, EC 1.1.1.1). Catalysed by S-(hydroxymethyl)glutathione dehydrogenase / alcohol dehydrogenase: VN23_00765; acetaldehyde dehydrogenase / alcohol dehydrogenase: VN23_06255; alcohol dehydrogenase: VN23_11160.
* 5-Phosphoribosylamine <=> 5-Phospho-alpha-D-ribose 1-diphosphate. 5-Phosphoribosylamine + Diphosphate + L-Glutamate <=> L-Glutamine + 5-Phospho-alpha-D-ribose 1-diphosphate + H2O (R01072, EC 2.4.2.14). Catalysed by amidophosphoribosyltransferase: VN23_06790.
* L-Leucine <=> 4-Methyl-2-oxopentanoate. L-Leucine + 2-Oxoglutarate <=> 4-Methyl-2-oxopentanoate + L-Glutamate (R01090, EC 2.6.1.42). Catalysed by branched-chain amino acid aminotransferase: VN23_10795.
* beta-D-Glucose <=> beta-D-Glucose 6-phosphate. Polyphosphate + beta-D-Glucose <=> Polyphosphate + beta-D-Glucose 6-phosphate (R02187, EC 2.7.1.63). Catalysed by polyphosphate glucokinase: VN23_17935.
* alpha-D-Glucose <=> alpha-D-Glucose 6-phosphate. Polyphosphate + alpha-D-Glucose <=> Polyphosphate + alpha-D-Glucose 6-phosphate (R02189, EC 2.7.1.63). Catalysed by polyphosphate glucokinase: VN23_17935.
* 5-Phosphoribosylamine <=> 5'-Phosphoribosylglycinamide. ATP + 5-Phosphoribosylamine + Glycine <=> ADP + Orthophosphate + 5'-Phosphoribosylglycinamide (R04144, EC 6.3.4.13). Catalysed by phosphoribosylamine---glycine ligase: VN23_15760.
* 5'-Phosphoribosylglycinamide <=> 5'-Phosphoribosyl-N-formylglycinamide. 10-Formyltetrahydrofolate + 5'-Phosphoribosylglycinamide <=> Tetrahydrofolate + 5'-Phosphoribosyl-N-formylglycinamide (R04325, EC 2.1.2.2). Catalysed by phosphoribosylglycinamide formyltransferase 1: VN23_18575.
* 5'-Phosphoribosyl-N-formylglycinamide <=> 2-(Formamido)-N1-(5'-phosphoribosyl)acetamidine. ATP + 5'-Phosphoribosyl-N-formylglycinamide + L-Glutamine + H2O <=> ADP + Orthophosphate + 2-(Formamido)-N1-(5'-phosphoribosyl)acetamidine + L-Glutamate (R04463, EC 6.3.5.3). Catalysed by phosphoribosylformylglycinamidine synthase: VN23_20380.
* 2-(Formamido)-N1-(5'-phosphoribosyl)acetamidine <=> Aminoimidazole ribotide. ATP + 2-(Formamido)-N1-(5'-phosphoribosyl)acetamidine <=> ADP + Orthophosphate + Aminoimidazole ribotide (R04208, EC 6.3.3.1). Catalysed by phosphoribosylformylglycinamidine cyclo-ligase: VN23_18570.
* Aminoimidazole ribotide <=> 5-Carboxyamino-1-(5-phospho-D-ribosyl)imidazole. ATP + Aminoimidazole ribotide + HCO3- <=> ADP + Orthophosphate + 5-Carboxyamino-1-(5-phospho-D-ribosyl)imidazole (R07404, EC 6.3.4.18). Catalysed by 5-(carboxyamino)imidazole ribonucleotide synthase: VN23_16370.
* 5-Carboxyamino-1-(5-phospho-D-ribosyl)imidazole <=> 1-(5-Phospho-D-ribosyl)-5-amino-4-imidazolecarboxylate (R07405, EC 5.4.99.18). Catalysed by 5-(carboxyamino)imidazole ribonucleotide mutase: VN23_16360.
* 1-(5-Phospho-D-ribosyl)-5-amino-4-imidazolecarboxylate <=> 1-(5'-Phosphoribosyl)-5-amino-4-(N-succinocarboxamide)-imidazole. ATP + 1-(5-Phospho-D-ribosyl)-5-amino-4-imidazolecarboxylate + L-Aspartate <=> ADP + Orthophosphate + 1-(5'-Phosphoribosyl)-5-amino-4-(N-succinocarboxamide)-imidazole (R04591, EC 6.3.2.6). Catalysed by phosphoribosylaminoimidazole-succinocarboxamide synthase: VN23_18905.
* 1-(5'-Phosphoribosyl)-5-amino-4-(N-succinocarboxamide)-imidazole <=> 1-(5'-Phosphoribosyl)-5-amino-4-imidazolecarboxamide. 1-(5'-Phosphoribosyl)-5-amino-4-(N-succinocarboxamide)-imidazole <=> Fumarate + 1-(5'-Phosphoribosyl)-5-amino-4-imidazolecarboxamide (R04559, EC 4.3.2.2). Catalysed by adenylosuccinate lyase: VN23_13225.
* 1-(5'-Phosphoribosyl)-5-amino-4-imidazolecarboxamide <=> 1-(5'-Phosphoribosyl)-5-formamido-4-imidazolecarboxamide. 10-Formyltetrahydrofolate + 1-(5'-Phosphoribosyl)-5-amino-4-imidazolecarboxamide <=> Tetrahydrofolate + 1-(5'-Phosphoribosyl)-5-formamido-4-imidazolecarboxamide (R04560, EC 2.1.2.3). Catalysed by phosphoribosylaminoimidazolecarboxamide formyltransferase / IMP cyclohydrolase: purH.
* 5'-Phosphoribosylglycinamide <=> 5'-Phosphoribosyl-N-formylglycinamide. Formate + ATP + 5'-Phosphoribosylglycinamide <=> ADP + Orthophosphate + 5'-Phosphoribosyl-N-formylglycinamide (R06974, EC 6.3.1.21). Catalysed by phosphoribosylglycinamide formyltransferase 2: VN23_03865.
* 2-Octaprenyl-6-methoxy-1,4-benzoquinone <=> 2-Octaprenyl-3-methyl-6-methoxy-1,4-benzoquinone. 2-Octaprenyl-6-methoxy-1,4-benzoquinone + S-Adenosyl-L-methionine <=> 2-Octaprenyl-3-methyl-6-methoxy-1,4-benzoquinone + S-Adenosyl-L-homocysteine (R04990). Catalysed by demethylmenaquinone methyltransferase / 2-methoxy-6-polyprenyl-1,4-benzoquinol methylase: VN23_13780.
* 2-Octaprenyl-3-methyl-5-hydroxy-6-methoxy-1,4-benzoquinone <=> Ubiquinone-8. 2-Octaprenyl-3-methyl-5-hydroxy-6-methoxy-1,4-benzoquinone + S-Adenosyl-L-methionine <=> Ubiquinone-8 + S-Adenosyl-L-homocysteine (R05614, EC 2.1.1.64). Catalysed by 2-polyprenyl-6-hydroxyphenyl methylase / 3-demethylubiquinone-9 3-methyltransferase: VN23_12115.
* Lathosterol <=> 7-Dehydrocholesterol. Lathosterol + 2 Ferrocytochrome b5 + Oxygen + 2 H+ <=> 7-Dehydrocholesterol + 2 Ferricytochrome b5 + 2 H2O (R07215, EC 1.14.19.20). Catalysed by Delta7-sterol 5-desaturase: VN23_05000.
* UDP-glucose <=> D-Glucose 1-phosphate. UTP + D-Glucose 1-phosphate <=> Diphosphate + UDP-glucose (R00289, EC 2.7.7.9). Catalysed by UTP--glucose-1-phosphate uridylyltransferase: VN23_03220.
* D-Fructose <=> D-Fructose 6-phosphate. ATP + D-Fructose <=> ADP + D-Fructose 6-phosphate (R00760, EC 2.7.1.4). Catalysed by fructokinase: VN23_02075.
* Sucrose <=> D-Fructose. Sucrose + H2O <=> D-Fructose + D-Glucose (R00801, EC 3.2.1.20). Catalysed by alpha-glucosidase: VN23_08425.
* Prephytoene diphosphate <=> all-trans-Phytoene + Diphosphate (R07270, EC 2.5.1.32). Catalysed by 15-cis-phytoene synthase: VN23_03930.
* Episterol + 2 Ferrocytochrome b5 + Oxygen + 2 H+ <=> 5,7,24(28)-Ergostatrienol + 2 Ferricytochrome b5 + 2 H2O (R07505). Catalysed by Delta7-sterol 5-desaturase: VN23_05000.
* Enzyme N6-(dihydrolipoyl)lysine + NAD+ <=> Enzyme N6-(lipoyl)lysine + NADH + H+ (R07618, EC 1.8.1.4). Catalysed by dihydrolipoyl dehydrogenase: VN23_00820, VN23_10055.

Other genes on the map
* VN23_14930: phosphate acyltransferase [K03621; EC 2.3.1.274]
* VN23_16725: hypothetical protein [K24843]

Name of this pathway: Biosynthesis of secondary metabolites - Janthinobacterium sp. B9-8
KEGG pathway jab01110

Modules complete in this genome
* Valine/isoleucine biosynthesis, pyruvate => valine / 2-oxobutanoate => isoleucine (M00019)
* Cysteine biosynthesis, serine => cysteine (M00021)
* Shikimate pathway, phosphoenolpyruvate + erythrose-4P => chorismate (M00022)
* Tryptophan biosynthesis, chorismate => tryptophan (M00023)
* Phenylalanine biosynthesis, chorismate => phenylpyruvate => phenylalanine (M00024)
* Histidine biosynthesis, PRPP => histidine (M00026)
* Glyoxylate cycle (M00012)
* Ubiquinone biosynthesis, prokaryotes, chorismate (+ polyprenyl-PP) => ubiquinol (M00117)
* Threonine biosynthesis, aspartate => homoserine => threonine (M00018)
* Heme biosynthesis, plants and bacteria, glutamate => heme (M00121)
* Leucine biosynthesis, 2-oxoisovalerate => 2-oxoisocaproate (M00432)
* Siroheme biosynthesis, glutamyl-tRNA => siroheme (M00846)
* dTDP-L-Rha biosynthesis, Glc-1P => dTDP-L-Rha (M00793)
* Ubiquinone biosynthesis, O2-independent, prokaryotes, chorismate (+ polyprenyl-PP) => ubiquinol (M00989)

Related pathways
* Glycolysis / Gluconeogenesis; Citrate cycle (TCA cycle); Pentose phosphate pathway; Steroid biosynthesis; Ubiquinone and other terpenoid-quinone biosynthesis; Arginine biosynthesis; Purine metabolism; Alanine, aspartate and glutamate metabolism; Glycine, serine and threonine metabolism; Monobactam biosynthesis; Cysteine and methionine metabolism; Valine, leucine and isoleucine degradation; Valine, leucine and isoleucine biosynthesis; Lysine biosynthesis; Carbapenem biosynthesis; Histidine metabolism; Tryptophan metabolism; Phenylalanine, tyrosine and tryptophan biosynthesis; Novobiocin biosynthesis; Phenazine biosynthesis; Phosphonate and phosphinate metabolism; Cyanoamino acid metabolism; Starch and sucrose metabolism; Streptomycin biosynthesis; Polyketide sugar unit biosynthesis; Acarbose and validamycin biosynthesis; Glycerophospholipid metabolism; alpha-Linolenic acid metabolism; Glyoxylate and dicarboxylate metabolism; Butanoate metabolism; Riboflavin metabolism; Pantothenate and CoA biosynthesis; Porphyrin metabolism; Terpenoid backbone biosynthesis; Carotenoid biosynthesis; Biosynthesis of various plant secondary metabolites; Biosynthesis of siderophore group nonribosomal peptides
